A KEGG organism pathway
Organism: Pseudomonas oryzihabitans USDA-ARS-USMARC-56511 (Prokaryotes > Bacteria > other Gammaproteobacteria > Pseudomonas)
Derived from the reference map by orthology, which does not show that the pathway is active here.

Reaction sequence 1:
1) UDP => dUDP. dUDP + Thioredoxin disulfide + H2O <=> Thioredoxin + UDP (R02018, EC 1.17.4.1). Catalysed by ribonucleoside-diphosphate reductase alpha chain: APT59_15335, APT59_20365; ribonucleoside-diphosphate reductase beta chain: APT59_15340, APT59_20370.
2) dUDP <=> dUTP. ATP + dUDP <=> ADP + dUTP (R02331, EC 2.7.4.6). Catalysed by nucleoside-diphosphate kinase: APT59_16395.
3) dUTP => dUMP. dUTP + H2O <=> dUMP + Diphosphate (R02100, EC 3.6.1.23). Catalysed by dUTP diphosphatase: APT59_21615.
4) dUMP => dTMP. dUMP + 5,10-Methylenetetrahydrofolate <=> Dihydrofolate + dTMP (R02101, EC 2.1.1.45). Catalysed by thymidylate synthase: APT59_18040.
5) dTMP => dTDP. ATP + dTMP <=> ADP + dTDP (R02094, EC 2.7.4.9). Catalysed by dTMP kinase: APT59_15815.
6) dTDP <=> dTTP. ATP + dTDP <=> ADP + dTTP (R02093, EC 2.7.4.6). Catalysed by nucleoside-diphosphate kinase: APT59_16395.

Reaction sequence 2:
1) UMP <=> UDP. ATP + UMP <=> ADP + UDP (R00158, EC 2.7.4.22). Catalysed by uridylate kinase: APT59_06130.
2) UDP <=> UTP. ATP + UDP <=> ADP + UTP (R00156, EC 2.7.4.6). Catalysed by nucleoside-diphosphate kinase: APT59_16395.
3) UTP => CTP. ATP + UTP + Ammonia <=> ADP + Orthophosphate + CTP (R00571, EC 6.3.4.2). Catalysed by CTP synthase: pyrG (APT59_06210). Alternatively: ATP + UTP + L-Glutamine + H2O <=> ADP + Orthophosphate + CTP + L-Glutamate (R00573, EC 6.3.4.2). Catalysed by CTP synthase: pyrG.
4) CTP <=> CDP. ATP + CDP <=> ADP + CTP (R00570, EC 2.7.4.6). Catalysed by nucleoside-diphosphate kinase: APT59_16395.

Reaction sequence 3:
1) ADP => dADP. dADP + Thioredoxin disulfide + H2O <=> Thioredoxin + ADP (R02017, EC 1.17.4.1). Catalysed by ribonucleoside-diphosphate reductase alpha chain: APT59_15335, APT59_20365; ribonucleoside-diphosphate reductase beta chain: APT59_15340, APT59_20370.
2) dADP => dATP. ATP + dADP <=> ADP + dATP (R01137, EC 2.7.4.6). Catalysed by nucleoside-diphosphate kinase: APT59_16395.
3) New starting compound: GDP => dGDP. dGDP + Thioredoxin disulfide + H2O <=> GDP + Thioredoxin (R02019, EC 1.17.4.1). Catalysed by ribonucleoside-diphosphate reductase alpha chain: APT59_15335, APT59_20365; ribonucleoside-diphosphate reductase beta chain: APT59_15340, APT59_20370.
4) dGDP => dGTP. ATP + dGDP <=> ADP + dGTP (R01857, EC 2.7.4.6). Catalysed by nucleoside-diphosphate kinase: APT59_16395.
5) New starting compound: CDP => dCDP. dCDP + Thioredoxin disulfide + H2O <=> Thioredoxin + CDP (R02024, EC 1.17.4.1). Catalysed by ribonucleoside-diphosphate reductase alpha chain: APT59_15335, APT59_20365; ribonucleoside-diphosphate reductase beta chain: APT59_15340, APT59_20370.
6) dCDP <=> dCTP. ATP + dCDP <=> ADP + dCTP (R02326, EC 2.7.4.6). Catalysed by nucleoside-diphosphate kinase: APT59_16395.
7) New starting compound: UDP => dUDP. Reaction R02018 (APT59_15335, APT59_20365, APT59_15340, APT59_20370), as in step 1 of reaction sequence 1.
8) dUDP <=> dUTP. Reaction R02331 (APT59_16395), as in step 2 of reaction sequence 1.

Reaction sequence 4:
1) L-Glutamine => Carbamoyl phosphate. 2 ATP + L-Glutamine + HCO3- + H2O <=> 2 ADP + Orthophosphate + L-Glutamate + Carbamoyl phosphate (R00575, EC 6.3.5.5). Catalysed by carbamoyl-phosphate synthase large subunit: carB (APT59_02280); carbamoyl-phosphate synthase small subunit: APT59_02270.
2) Carbamoyl phosphate => N-Carbamoyl-L-aspartate. Carbamoyl phosphate + L-Aspartate <=> Orthophosphate + N-Carbamoyl-L-aspartate (R01397, EC 2.1.3.2). Catalysed by aspartate carbamoyltransferase catalytic subunit: pyrB (APT59_03370).
3) N-Carbamoyl-L-aspartate <=> (S)-Dihydroorotate. (S)-Dihydroorotate + H2O <=> N-Carbamoyl-L-aspartate (R01993, EC 3.5.2.3). Catalysed by dihydroorotase: APT59_03365, APT59_08350.
4) (S)-Dihydroorotate <=> Orotate. (S)-Dihydroorotate + Quinone <=> Orotate + Hydroquinone (R01868, EC 1.3.5.2). Catalysed by dihydroorotate dehydrogenase: APT59_06790.
5) Orotate + 5-Phospho-alpha-D-ribose 1-diphosphate <=> Orotidine 5'-phosphate. Orotidine 5'-phosphate + Diphosphate <=> Orotate + 5-Phospho-alpha-D-ribose 1-diphosphate (R01870, EC 2.4.2.10). Catalysed by orotate phosphoribosyltransferase: pyrE (APT59_21585).
6) Orotidine 5'-phosphate => UMP. Orotidine 5'-phosphate <=> UMP + CO2 (R00965, EC 4.1.1.23). Catalysed by orotidine-5'-phosphate decarboxylase: APT59_15730.

Further reactions:
  3-Ureidopropionate => beta-Alanine. 3-Ureidopropionate + H2O <=> beta-Alanine + CO2 + Ammonia (R00905, EC 3.5.1.6). Catalysed by beta-ureidopropionase / N-carbamoyl-L-amino-acid hydrolase: APT59_15430.
  (R)-3-Ureidoisobutyrate => (R)-3-Amino-2-methylpropanoate. (R)-3-Ureidoisobutyrate + H2O <=> (R)-3-Amino-2-methylpropanoate + CO2 + Ammonia (R04666, EC 3.5.1.6). Catalysed by beta-ureidopropionase / N-carbamoyl-L-amino-acid hydrolase: APT59_15430.
  Uracil => UMP. UMP + Diphosphate <=> Uracil + 5-Phospho-alpha-D-ribose 1-diphosphate (R00966, EC 2.4.2.9). Catalysed by uracil phosphoribosyltransferase: upp (APT59_02860); pyrimidine operon attenuation protein / uracil phosphoribosyltransferase: APT59_03375.
  UMP => Uridine. UMP + H2O <=> Uridine + Orthophosphate (R00963, EC 3.1.3.5). Catalysed by 5'/3'-nucleotidase: APT59_06260.
  UMP => Uracil. UMP + H2O <=> Uracil + D-Ribose 5-phosphate (R12955, EC 3.2.2.10). Catalysed by pyrimidine/purine-5'-nucleotide nucleosidase: APT59_16195.
  Uridine <=> Uracil. Uridine + Orthophosphate <=> Uracil + alpha-D-Ribose 1-phosphate (R01876, EC 2.4.2.2). Catalysed by purine/pyrimidine-nucleoside phosphorylase: APT59_09555.
  dUMP => dUDP. ATP + dUMP <=> ADP + dUDP (R02098, EC 2.7.4.9). Catalysed by dTMP kinase: APT59_15815.
  dUMP => Deoxyuridine. dUMP + H2O <=> Deoxyuridine + Orthophosphate (R02102, EC 3.1.3.5). Catalysed by 5'/3'-nucleotidase: APT59_06260.
  Deoxyuridine <=> Uracil. Deoxyuridine + Orthophosphate <=> Uracil + 2-Deoxy-D-ribose 1-phosphate (R02484, EC 2.4.2.4). Catalysed by thymidine phosphorylase: APT59_02120.
  dTMP => Thymidine. dTMP + H2O <=> Thymidine + Orthophosphate (R01569, EC 3.1.3.5). Catalysed by 5'/3'-nucleotidase: APT59_06260.
  dTMP => Thymine. dTMP + H2O <=> Thymine + 2-Deoxy-D-ribose 1-phosphate (R12956, EC 3.2.2.10). Catalysed by pyrimidine/purine-5'-nucleotide nucleosidase: APT59_16195.
  Thymidine <=> Thymine + 2-Deoxy-D-ribose 1-phosphate. Thymidine + Orthophosphate <=> Thymine + 2-Deoxy-D-ribose 1-phosphate (R01570, EC 2.4.2.2, 2.4.2.4). Catalysed by thymidine phosphorylase: APT59_02120; purine/pyrimidine-nucleoside phosphorylase: APT59_09555.
  dTTP => dTMP. dTTP + H2O <=> dTMP + Diphosphate (R11323, EC 3.6.1.9, 3.6.1.-). Catalysed by nucleoside triphosphate diphosphatase: APT59_13865; nucleoside triphosphate pyrophosphatase: APT59_05940.
  UTP => UMP. UTP + H2O <=> UMP + Diphosphate (R00662, EC 3.6.1.9, 3.6.1.-). Catalysed by nucleoside triphosphate diphosphatase: APT59_13865; nucleoside triphosphate pyrophosphatase: APT59_05940.
  CTP => CMP. CTP + H2O <=> CMP + Diphosphate (R00515, EC 3.6.1.9, 3.6.1.-). Catalysed by nucleoside triphosphate diphosphatase: APT59_13865; nucleoside triphosphate pyrophosphatase: APT59_05940.
  CMP => Cytosine. CMP + H2O <=> Cytosine + D-Ribose 5-phosphate (R00510, EC 3.2.2.10). Catalysed by pyrimidine/purine-5'-nucleotide nucleosidase: APT59_16195.
  Cytosine <=> Cytidine. Cytidine + Orthophosphate <=> Cytosine + alpha-D-Ribose 1-phosphate (R02296, EC 2.4.2.2). Catalysed by purine/pyrimidine-nucleoside phosphorylase: APT59_09555.
  CMP => Cytidine. CMP + H2O <=> Cytidine + Orthophosphate (R00511, EC 3.1.3.5). Catalysed by 5'/3'-nucleotidase: APT59_06260.
  CMP <=> CDP. ATP + CMP <=> ADP + CDP (R00512, EC 2.7.4.25). Catalysed by CMP/dCMP kinase: APT59_14835.
  dCMP => Deoxycytidine. dCMP + H2O <=> Deoxycytidine + Orthophosphate (R01664, EC 3.1.3.5). Catalysed by 5'/3'-nucleotidase: APT59_06260.
  dCMP <=> dCDP. ATP + dCMP <=> ADP + dCDP (R01665, EC 2.7.4.25). Catalysed by CMP/dCMP kinase: APT59_14835.
  2'-Deoxy-5-hydroxymethylcytidine-5'-diphosphate => 2'-Deoxy-5-hydroxymethylcytidine-5'-triphosphate. 2'-Deoxy-5-hydroxymethylcytidine-5'-diphosphate + ATP <=> 2'-Deoxy-5-hydroxymethylcytidine-5'-triphosphate + ADP (R00139, EC 2.7.4.6). Catalysed by nucleoside-diphosphate kinase: APT59_16395.
  Deoxycytidine => Deoxyuridine. Deoxycytidine + H2O <=> Deoxyuridine + Ammonia (R02485, EC 3.5.4.5). Catalysed by cytidine deaminase: APT59_02115.
  dCTP => dUTP. dCTP + H2O <=> dUTP + Ammonia (R02325, EC 3.5.4.13). Catalysed by dCTP deaminase: dcd (APT59_08395).
  Cytidine => Uridine. Cytidine + H2O <=> Uridine + Ammonia (R01878, EC 3.5.4.5). Catalysed by cytidine deaminase: APT59_02115.
  3'-UMP => Uridine. 3'-UMP + H2O <=> Uridine + Orthophosphate (R01877, EC 3.1.3.6). Catalysed by 5'/3'-nucleotidase: APT59_06260.
  3'-CMP => Cytidine. 3'-CMP + H2O <=> Cytidine + Orthophosphate (R02370, EC 3.1.3.6). Catalysed by 5'/3'-nucleotidase: APT59_06260.

Compounds on the reference map, across all species:
UDP; DNA; RNA; CMP; CTP; L-Glutamine; UTP; Urea; beta-Alanine; UMP; Uracil; CDP; 5-Phospho-alpha-D-ribose 1-diphosphate; Carbamoyl phosphate; Thymine; Thymidine; 3-Oxopropanoate; dCMP; Orotate; Uridine; (S)-Dihydroorotate; dTDP; dTMP; dUMP; Cytosine; Malonate; 5,6-Dihydrouracil; N-Carbamoyl-L-aspartate; dCTP; dTTP; dUTP; Cytidine; Deoxyuridine; 2-Deoxy-D-ribose 1-phosphate; dCDP; Barbiturate; Deoxycytidine; 3',5'-Cyclic CMP; 3-Hydroxypropanoate; Orotidine 5'-phosphate; Pseudouridine 5'-phosphate; (R)-3-Amino-2-methylpropanoate; dUDP; 3'-UMP; Carbamate; Pseudouridine; Methylmalonate; 2',3'-Cyclic CMP; 2',3'-Cyclic UMP; 5-Methylcytosine; 3-Ureidopropionate; 5-Hydroxymethyldeoxycytidylate; 5-Methylbarbiturate; 3'-CMP; P1,P4-Bis(5'-uridyl) tetraphosphate; 2'-Deoxy-5-hydroxymethylcytidine-5'-diphosphate; 2'-Deoxy-5-hydroxymethylcytidine-5'-triphosphate; 3-Oxo-3-ureidopropanoate; (Z)-3-Ureidoacrylate peracid; (Z)-3-Peroxyaminoacrylate; Aminoacrylate; Ureidoacrylate; 3-Oxo-3-ureidoisobutyrate; (R)-5,6-Dihydrothymine; (R)-3-Ureidoisobutyrate; 3',5'-Cyclic UMP

Name of this pathway: Pyrimidine metabolism - Pseudomonas oryzihabitans USDA-ARS-USMARC-56511
KEGG pathway por00240
Class: Metabolism > Nucleotide metabolism

Modules complete in this genome:
  Pyrimidine ribonucleotide biosynthesis, UMP => UDP/UTP,CDP/CTP (M00052)
  Deoxyribonucleotide biosynthesis, ADP/GDP/CDP/UDP => dATP/dGTP/dCTP/dUTP (M00053)
  Pyrimidine deoxyribonucleotide biosynthesis, UDP => dTTP (M00938)

Related pathways:
  Pentose phosphate pathway; Arginine biosynthesis; Alanine, aspartate and glutamate metabolism; Valine, leucine and isoleucine degradation; beta-Alanine metabolism
